Pathway: Biosynthesis of amino acids - Mycobacterium cookii
KEGG pathway mcoo01230
Organism: Mycobacterium cookii (Prokaryotes > Bacteria > Actinomycetota > Mycobacterium)
Derived from the reference map by orthology, which does not show that the pathway is active here.
Class: Pathway map

[Valine/isoleucine biosynthesis, pyruvate => valine / 2-oxobutanoate => isoleucine (module M00019, complete in this genome)]
(1) Pyruvate => (S)-2-Acetolactate. (S)-2-Acetolactate + CO2 <=> 2 Pyruvate (R00226, EC 2.2.1.6). Catalysed by acetolactate synthase I/II/III large subunit: MCOO_05910, ilvX (MCOO_26500), MCOO_33890, MCOO_35940, MCOO_42360, ilvB (MCOO_49340); acetolactate synthase I/III small subunit: ilvH (MCOO_49350).
(2) (S)-2-Acetolactate <=> 3-Hydroxy-3-methyl-2-oxobutanoic acid (R05071, EC 1.1.1.86). Catalysed by ketol-acid reductoisomerase: ilvC (MCOO_49360).
(3) 3-Hydroxy-3-methyl-2-oxobutanoic acid => (R)-2,3-Dihydroxy-3-methylbutanoate. (R)-2,3-Dihydroxy-3-methylbutanoate + NADP+ <=> 3-Hydroxy-3-methyl-2-oxobutanoic acid + NADPH + H+ (R04440, EC 1.1.1.86). Catalysed by ketol-acid reductoisomerase: ilvC.
* Alternative to steps 2-3: (S)-2-Acetolactate => (R)-2,3-Dihydroxy-3-methylbutanoate. (R)-2,3-Dihydroxy-3-methylbutanoate + NADP+ <=> (S)-2-Acetolactate + NADPH + H+ (R04439, EC 1.1.1.86). Catalysed by ketol-acid reductoisomerase: ilvC.
(4) (R)-2,3-Dihydroxy-3-methylbutanoate => 3-Methyl-2-oxobutanoic acid. (R)-2,3-Dihydroxy-3-methylbutanoate <=> 3-Methyl-2-oxobutanoic acid + H2O (R04441, EC 4.2.1.9). Catalysed by dihydroxy-acid dehydratase: ilvD (MCOO_35120).
(5) 3-Methyl-2-oxobutanoic acid <=> L-Valine. L-Valine + 2-Oxoglutarate <=> 3-Methyl-2-oxobutanoic acid + L-Glutamate (R01214, EC 2.6.1.42). Catalysed by branched-chain amino acid aminotransferase: ilvE (MCOO_12240).
(6) New starting compound: 2-Oxobutanoate => (S)-2-Aceto-2-hydroxybutanoate. Pyruvate + 2-Oxobutanoate <=> (S)-2-Aceto-2-hydroxybutanoate + CO2 (R08648, EC 2.2.1.6). Catalysed by acetolactate synthase I/II/III large subunit: MCOO_05910, ilvX, MCOO_33890, MCOO_35940, MCOO_42360, ilvB; acetolactate synthase I/III small subunit: ilvH.
(7) (S)-2-Aceto-2-hydroxybutanoate <=> (R)-3-Hydroxy-3-methyl-2-oxopentanoate (R05069, EC 1.1.1.86). Catalysed by ketol-acid reductoisomerase: ilvC.
(8) (R)-3-Hydroxy-3-methyl-2-oxopentanoate => (R)-2,3-Dihydroxy-3-methylpentanoate. (R)-2,3-Dihydroxy-3-methylpentanoate + NADP+ <=> (R)-3-Hydroxy-3-methyl-2-oxopentanoate + NADPH + H+ (R05068, EC 1.1.1.86). Catalysed by ketol-acid reductoisomerase: ilvC.
(9) (R)-2,3-Dihydroxy-3-methylpentanoate => (S)-3-Methyl-2-oxopentanoic acid. (R)-2,3-Dihydroxy-3-methylpentanoate <=> (S)-3-Methyl-2-oxopentanoic acid + H2O (R05070, EC 4.2.1.9). Catalysed by dihydroxy-acid dehydratase: ilvD.
(10) (S)-3-Methyl-2-oxopentanoic acid <=> L-Isoleucine. L-Isoleucine + 2-Oxoglutarate <=> (S)-3-Methyl-2-oxopentanoic acid + L-Glutamate (R02199, EC 2.6.1.42). Catalysed by branched-chain amino acid aminotransferase: ilvE.

[Lysine biosynthesis, succinyl-DAP pathway, aspartate => lysine (module M00016, complete in this genome)]
(1) L-Aspartate => 4-Phospho-L-aspartate. ATP + L-Aspartate <=> ADP + 4-Phospho-L-aspartate (R00480, EC 2.7.2.4). Catalysed by aspartate kinase: ask (MCOO_28780).
(2) 4-Phospho-L-aspartate => L-Aspartate 4-semialdehyde. L-Aspartate 4-semialdehyde + Orthophosphate + NADP+ <=> 4-Phospho-L-aspartate + NADPH + H+ (R02291, EC 1.2.1.11). Catalysed by aspartate-semialdehyde dehydrogenase: asd (MCOO_28770).
(3) L-Aspartate 4-semialdehyde => (2S,4S)-4-Hydroxy-2,3,4,5-tetrahydrodipicolinate. L-Aspartate 4-semialdehyde + Pyruvate <=> (2S,4S)-4-Hydroxy-2,3,4,5-tetrahydrodipicolinate + H2O (R10147, EC 4.3.3.7). Catalysed by 4-hydroxy-tetrahydrodipicolinate synthase: dapA (MCOO_01900), MCOO_43320.
(4) (2S,4S)-4-Hydroxy-2,3,4,5-tetrahydrodipicolinate => 2,3,4,5-Tetrahydrodipicolinate. 2,3,4,5-Tetrahydrodipicolinate + NAD+ + H2O <=> (2S,4S)-4-Hydroxy-2,3,4,5-tetrahydrodipicolinate + NADH + H+ (R04198, EC 1.17.1.8). Catalysed by 4-hydroxy-tetrahydrodipicolinate reductase: dapB_1 (MCOO_01520), dapB_8 (MCOO_32630). Alternatively: 2,3,4,5-Tetrahydrodipicolinate + NADP+ + H2O <=> (2S,4S)-4-Hydroxy-2,3,4,5-tetrahydrodipicolinate + NADPH + H+ (R04199, EC 1.17.1.8). Catalysed by 4-hydroxy-tetrahydrodipicolinate reductase: dapB_1, dapB_8.
(5) 2,3,4,5-Tetrahydrodipicolinate => N-Succinyl-2-L-amino-6-oxoheptanedioate. Succinyl-CoA + 2,3,4,5-Tetrahydrodipicolinate + H2O <=> CoA + N-Succinyl-2-L-amino-6-oxoheptanedioate (R04365, EC 2.3.1.117). Catalysed by 2,3,4,5-tetrahydropyridine-2,6-dicarboxylate N-succinyltransferase: dapD (MCOO_18790).
(6) N-Succinyl-2-L-amino-6-oxoheptanedioate => N-Succinyl-LL-2,6-diaminoheptanedioate. N-Succinyl-LL-2,6-diaminoheptanedioate + 2-Oxoglutarate <=> N-Succinyl-2-L-amino-6-oxoheptanedioate + L-Glutamate (R04475, EC 2.6.1.17). Catalysed by acetylornithine/N-succinyldiaminopimelate aminotransferase: argD (MCOO_06820); N-succinyldiaminopimelate aminotransferase: MCOO_23680.
(7) N-Succinyl-LL-2,6-diaminoheptanedioate => LL-2,6-Diaminoheptanedioate. N-Succinyl-LL-2,6-diaminoheptanedioate + H2O <=> Succinate + LL-2,6-Diaminoheptanedioate (R02734, EC 3.5.1.18). Catalysed by succinyl-diaminopimelate desuccinylase: dapE (MCOO_18780).
(8) LL-2,6-Diaminoheptanedioate <=> meso-2,6-Diaminoheptanedioate (R02735, EC 5.1.1.7). Catalysed by diaminopimelate epimerase: dapF (MCOO_02210).
(9) meso-2,6-Diaminoheptanedioate => L-Lysine. meso-2,6-Diaminoheptanedioate <=> L-Lysine + CO2 (R00451, EC 4.1.1.20). Catalysed by diaminopimelate decarboxylase: lysA_1 (MCOO_17480), lysA_2 (MCOO_21140).

[Histidine biosynthesis, PRPP => histidine (module M00026, complete in this genome)]
(1) 5-Phospho-alpha-D-ribose 1-diphosphate => 1-(5-Phospho-D-ribosyl)-ATP. 1-(5-Phospho-D-ribosyl)-ATP + Diphosphate <=> ATP + 5-Phospho-alpha-D-ribose 1-diphosphate (R01071, EC 2.4.2.17). Catalysed by ATP phosphoribosyltransferase: hisG (MCOO_11310).
(2) 1-(5-Phospho-D-ribosyl)-ATP => Phosphoribosyl-AMP. 1-(5-Phospho-D-ribosyl)-ATP + H2O <=> Phosphoribosyl-AMP + Diphosphate (R04035, EC 3.6.1.31). Catalysed by phosphoribosyl-ATP pyrophosphohydrolase: hisE (MCOO_11320).
(3) Phosphoribosyl-AMP => 5-(5-Phospho-D-ribosylaminoformimino)-1-(5-phosphoribosyl)-imidazole-4-carboxamide. Phosphoribosyl-AMP + H2O <=> 5-(5-Phospho-D-ribosylaminoformimino)-1-(5-phosphoribosyl)-imidazole-4-carboxamide (R04037, EC 3.5.4.19). Catalysed by phosphoribosyl-AMP cyclohydrolase: hisI (MCOO_06140).
(4) 5-(5-Phospho-D-ribosylaminoformimino)-1-(5-phosphoribosyl)-imidazole-4-carboxamide <=> N-(5'-Phospho-D-1'-ribulosylformimino)-5-amino-1-(5''-phospho-D-ribosyl)-4-imidazolecarboxamide (R04640, EC 5.3.1.16). Catalysed by phosphoribosyl isomerase A: priA_2 (MCOO_06110).
(5) N-(5'-Phospho-D-1'-ribulosylformimino)-5-amino-1-(5''-phospho-D-ribosyl)-4-imidazolecarboxamide => D-erythro-1-(Imidazol-4-yl)glycerol 3-phosphate. N-(5'-Phospho-D-1'-ribulosylformimino)-5-amino-1-(5''-phospho-D-ribosyl)-4-imidazolecarboxamide + L-Glutamine <=> D-erythro-1-(Imidazol-4-yl)glycerol 3-phosphate + 1-(5'-Phosphoribosyl)-5-amino-4-imidazolecarboxamide + L-Glutamate (R04558, EC 4.3.2.10). Catalysed by imidazole glycerol-phosphate synthase subunit HisF: hisF (MCOO_06130); imidazole glycerol-phosphate synthase subunit HisH: hisH (MCOO_06100).
(6) D-erythro-1-(Imidazol-4-yl)glycerol 3-phosphate => 3-(Imidazol-4-yl)-2-oxopropyl phosphate. D-erythro-1-(Imidazol-4-yl)glycerol 3-phosphate <=> 3-(Imidazol-4-yl)-2-oxopropyl phosphate + H2O (R03457, EC 4.2.1.19). Catalysed by imidazoleglycerol-phosphate dehydratase: hisB (MCOO_06090).
(7) 3-(Imidazol-4-yl)-2-oxopropyl phosphate => L-Histidinol phosphate. L-Histidinol phosphate + 2-Oxoglutarate <=> 3-(Imidazol-4-yl)-2-oxopropyl phosphate + L-Glutamate (R03243, EC 2.6.1.9). Catalysed by histidinol-phosphate aminotransferase: hisC (MCOO_06080), MCOO_12600, pat (MCOO_30030), MCOO_42390.
(8) L-Histidinol phosphate => L-Histidinol. L-Histidinol phosphate + H2O <=> L-Histidinol + Orthophosphate (R03013, EC 3.1.3.15). Catalysed by histidinol-phosphatase: MCOO_46740.
(9) L-Histidinol => L-Histidinal. L-Histidinol + NAD+ <=> L-Histidinal + NADH + H+ (R03012, EC 1.1.1.23). Catalysed by histidinol dehydrogenase: hisD (MCOO_06070).
(10) L-Histidinal => L-Histidine. L-Histidinal + H2O + NAD+ <=> L-Histidine + NADH + H+ (R01163, EC 1.1.1.23). Catalysed by histidinol dehydrogenase: hisD.

[Glycolysis, core module involving three-carbon compounds (module M00002, complete in this genome)]
(1) Glycerone phosphate <=> D-Glyceraldehyde 3-phosphate. D-Glyceraldehyde 3-phosphate <=> Glycerone phosphate (R01015, EC 5.3.1.1). Catalysed by triosephosphate isomerase (TIM): tpiA (MCOO_04810).
(2) D-Glyceraldehyde 3-phosphate <=> 3-Phospho-D-glyceroyl phosphate. D-Glyceraldehyde 3-phosphate + Orthophosphate + NAD+ <=> 3-Phospho-D-glyceroyl phosphate + NADH + H+ (R01061, EC 1.2.1.12). Catalysed by glyceraldehyde 3-phosphate dehydrogenase (phosphorylating): gapA (MCOO_04790), MCOO_35520.
(3) 3-Phospho-D-glyceroyl phosphate <=> 3-Phospho-D-glycerate. ATP + 3-Phospho-D-glycerate <=> ADP + 3-Phospho-D-glyceroyl phosphate (R01512, EC 2.7.2.3). Catalysed by phosphoglycerate kinase: pgk (MCOO_04800).
(4) 3-Phospho-D-glycerate <=> 2-Phospho-D-glycerate. 2-Phospho-D-glycerate <=> 3-Phospho-D-glycerate (R01518, EC 5.4.2.11). Catalysed by 2,3-bisphosphoglycerate-dependent phosphoglycerate mutase: gpmA (MCOO_39310).
(5) 2-Phospho-D-glycerate <=> Phosphoenolpyruvate. 2-Phospho-D-glycerate <=> Phosphoenolpyruvate + H2O (R00658, EC 4.2.1.11). Catalysed by enolase 1/2/3: eno_1 (MCOO_21090), eno_2 (MCOO_47560).
(6) Phosphoenolpyruvate => Pyruvate. ATP + Pyruvate <=> ADP + Phosphoenolpyruvate (R00200, EC 2.7.1.40). Catalysed by pyruvate kinase: pykA (MCOO_06250), MCOO_11040.

[Threonine biosynthesis, aspartate => homoserine => threonine (module M00018, complete in this genome)]
(1) L-Aspartate => 4-Phospho-L-aspartate. Reaction R00480 (ask), as in step 1 of module M00016.
(2) 4-Phospho-L-aspartate => L-Aspartate 4-semialdehyde. Reaction R02291 (asd), as in step 2 of module M00016.
(3) L-Aspartate 4-semialdehyde => L-Homoserine. L-Homoserine + NAD+ <=> L-Aspartate 4-semialdehyde + NADH + H+ (R01773, EC 1.1.1.3). Catalysed by homoserine dehydrogenase: hom (MCOO_17470). Alternatively: L-Homoserine + NADP+ <=> L-Aspartate 4-semialdehyde + NADPH + H+ (R01775, EC 1.1.1.3). Catalysed by homoserine dehydrogenase: hom.
(4) L-Homoserine => O-Phospho-L-homoserine. ATP + L-Homoserine <=> ADP + O-Phospho-L-homoserine (R01771, EC 2.7.1.39). Catalysed by homoserine kinase: thrB (MCOO_17450).
(5) O-Phospho-L-homoserine => L-Threonine. O-Phospho-L-homoserine + H2O <=> L-Threonine + Orthophosphate (R01466, EC 4.2.3.1). Catalysed by threonine synthase: thrC (MCOO_17460).

[Ornithine biosynthesis, glutamate => ornithine (module M00028, complete in this genome)]
(1) L-Glutamate => N-Acetyl-L-glutamate. Acetyl-CoA + L-Glutamate <=> CoA + N-Acetyl-L-glutamate (R00259, EC 2.3.1.1). Catalysed by amino-acid N-acetyltransferase: MCOO_02000; glutamate N-acetyltransferase / amino-acid N-acetyltransferase: argJ (MCOO_06800); N-acetylglutamate synthase: MCOO_38490.
(2) N-Acetyl-L-glutamate => N-Acetyl-L-glutamate 5-phosphate. ATP + N-Acetyl-L-glutamate <=> ADP + N-Acetyl-L-glutamate 5-phosphate (R02649, EC 2.7.2.8). Catalysed by acetylglutamate kinase: argB (MCOO_06810).
(3) N-Acetyl-L-glutamate 5-phosphate => N-Acetyl-L-glutamate 5-semialdehyde. N-Acetyl-L-glutamate 5-semialdehyde + Orthophosphate + NADP+ <=> N-Acetyl-L-glutamate 5-phosphate + NADPH + H+ (R03443, EC 1.2.1.38). Catalysed by N-acetyl-gamma-glutamyl-phosphate reductase: argC (MCOO_06790).
(4) N-Acetyl-L-glutamate 5-semialdehyde => N-Acetylornithine. N-Acetylornithine + 2-Oxoglutarate <=> N-Acetyl-L-glutamate 5-semialdehyde + L-Glutamate (R02283, EC 2.6.1.11). Catalysed by acetylornithine/N-succinyldiaminopimelate aminotransferase: argD.
(5) N-Acetylornithine => L-Ornithine. N-Acetylornithine + L-Glutamate <=> L-Ornithine + N-Acetyl-L-glutamate (R02282, EC 2.3.1.35). Catalysed by glutamate N-acetyltransferase / amino-acid N-acetyltransferase: argJ.

[Pentose phosphate pathway, non-oxidative phase, fructose-6P => ribose-5P (module M00007, complete in this genome)]
(1) D-Fructose 6-phosphate + D-Glyceraldehyde 3-phosphate <=> D-Erythrose 4-phosphate + D-Xylulose 5-phosphate (R01067, EC 2.2.1.1). Catalysed by transketolase: tkt (MCOO_04920).
(2) D-Erythrose 4-phosphate + D-Fructose 6-phosphate <=> Sedoheptulose 7-phosphate + D-Glyceraldehyde 3-phosphate. Sedoheptulose 7-phosphate + D-Glyceraldehyde 3-phosphate <=> D-Erythrose 4-phosphate + D-Fructose 6-phosphate (R08575, EC 2.2.1.2). Catalysed by transaldolase: tal (MCOO_04910).
(3) Sedoheptulose 7-phosphate + D-Glyceraldehyde 3-phosphate <=> D-Ribose 5-phosphate + D-Xylulose 5-phosphate (R01641, EC 2.2.1.1). Catalysed by transketolase: tkt.
(4) D-Xylulose 5-phosphate <=> D-Ribulose 5-phosphate. D-Ribulose 5-phosphate <=> D-Xylulose 5-phosphate (R01529, EC 5.1.3.1). Catalysed by ribulose-phosphate 3-epimerase: rpe (MCOO_04570).
(5) D-Ribulose 5-phosphate <=> D-Ribose 5-phosphate. D-Ribose 5-phosphate <=> D-Ribulose 5-phosphate (R01056, EC 5.3.1.6). Catalysed by ribose 5-phosphate isomerase B: rpiB (MCOO_15360).

[Serine biosynthesis, glycerate-3P => serine (module M00020, complete in this genome)]
(1) 3-Phospho-D-glycerate <=> 3-Phosphonooxypyruvate. 3-Phospho-D-glycerate + NAD+ <=> 3-Phosphonooxypyruvate + NADH + H+ (R01513, EC 1.1.1.95). Catalysed by D-3-phosphoglycerate dehydrogenase / 2-oxoglutarate reductase: serA2 (MCOO_42220), serA_2 (MCOO_49380).
(2) 3-Phosphonooxypyruvate <=> O-Phospho-L-serine. O-Phospho-L-serine + 2-Oxoglutarate <=> 3-Phosphonooxypyruvate + L-Glutamate (R04173, EC 2.6.1.52). Catalysed by phosphoserine aminotransferase: serC (MCOO_23370).
(3) O-Phospho-L-serine => L-Serine. O-Phospho-L-serine + H2O <=> L-Serine + Orthophosphate (R00582, EC 3.1.3.3). Catalysed by phosphoserine phosphatase: serB (MCOO_48650).

[Citrate cycle, first carbon oxidation, oxaloacetate => 2-oxoglutarate (module M00010, complete in this genome)]
(1) Oxaloacetate + Acetyl-CoA => Citrate. Citrate + CoA <=> Acetyl-CoA + H2O + Oxaloacetate (R00351, EC 2.3.3.1, 2.3.3.5). Catalysed by citrate synthase: MCOO_19950, gltA2 (MCOO_23300), citA (MCOO_23330).
(2) Citrate => Isocitrate. Citrate <=> cis-Aconitate + H2O (R01325, EC 4.2.1.3). Catalysed by aconitate hydratase: acn (MCOO_05250). Then: Isocitrate <=> cis-Aconitate + H2O (R01900, EC 4.2.1.3). Catalysed by aconitate hydratase: acn. Alternatively: Citrate <=> Isocitrate (R01324, EC 4.2.1.3). Catalysed by aconitate hydratase: acn.
(3) Isocitrate => 2-Oxoglutarate. Isocitrate + NADP+ <=> Oxalosuccinate + NADPH + H+ (R01899, EC 1.1.1.42). Catalysed by isocitrate dehydrogenase: icd2 (MCOO_43800). Then: Oxalosuccinate <=> 2-Oxoglutarate + CO2 (R00268, EC 1.1.1.42). Catalysed by isocitrate dehydrogenase: icd2. Alternatively: Isocitrate + NADP+ <=> 2-Oxoglutarate + CO2 + NADPH + H+ (R00267, EC 1.1.1.42). Catalysed by isocitrate dehydrogenase: icd2.

[Proline biosynthesis, glutamate => proline (module M00015, complete in this genome)]
(1) L-Glutamate => L-Glutamyl 5-phosphate. ATP + L-Glutamate <=> ADP + L-Glutamyl 5-phosphate (R00239, EC 2.7.2.11). Catalysed by glutamate 5-kinase: proB (MCOO_15080).
(2) L-Glutamyl 5-phosphate => L-Glutamate 5-semialdehyde. L-Glutamate 5-semialdehyde + Orthophosphate + NADP+ <=> L-Glutamyl 5-phosphate + NADPH + H+ (R03313, EC 1.2.1.41). Catalysed by glutamate-5-semialdehyde dehydrogenase: proA (MCOO_14890).
(3) L-Glutamate 5-semialdehyde => (S)-1-Pyrroline-5-carboxylate. L-Glutamate 5-semialdehyde <=> (S)-1-Pyrroline-5-carboxylate + H2O (R03314). Non-enzymatic.
(4) (S)-1-Pyrroline-5-carboxylate => L-Proline. L-Proline + NADP+ <=> (S)-1-Pyrroline-5-carboxylate + NADPH + H+ (R01251, EC 1.5.1.2). Catalysed by pyrroline-5-carboxylate reductase: proC (MCOO_39410).

[Arginine biosynthesis, ornithine => arginine (module M00844, complete in this genome)]
(1) Carbamoyl phosphate + L-Ornithine => L-Citrulline. Carbamoyl phosphate + L-Ornithine <=> Orthophosphate + L-Citrulline (R01398, EC 2.1.3.3). Catalysed by ornithine carbamoyltransferase: argF (MCOO_06830).
(2) L-Citrulline + L-Aspartate => N-(L-Arginino)succinate. ATP + L-Citrulline + L-Aspartate <=> AMP + Diphosphate + N-(L-Arginino)succinate (R01954, EC 6.3.4.5). Catalysed by argininosuccinate synthase: argG (MCOO_06850).
(3) N-(L-Arginino)succinate => L-Arginine + Fumarate. N-(L-Arginino)succinate <=> Fumarate + L-Arginine (R01086, EC 4.3.2.1). Catalysed by argininosuccinate lyase: argH (MCOO_06860).

[Cysteine biosynthesis, serine => cysteine (module M00021, complete in this genome)]
(1) L-Serine => O-Acetyl-L-serine. L-Serine + Acetyl-CoA <=> O-Acetyl-L-serine + CoA (R00586, EC 2.3.1.30). Catalysed by serine O-acetyltransferase: cysE (MCOO_13890).
(2) O-Acetyl-L-serine + Hydrogen sulfide => L-Cysteine. O-Acetyl-L-serine + Hydrogen sulfide <=> L-Cysteine + Acetate (R00897, EC 2.5.1.47). Catalysed by cysteine synthase: cysK (MCOO_13880).

[Cysteine biosynthesis, homocysteine + serine => cysteine (module M00338, complete in this genome)]
(1) L-Serine + L-Homocysteine => L-Cystathionine. L-Serine + L-Homocysteine <=> L-Cystathionine + H2O (R01290, EC 4.2.1.22). Catalysed by cystathionine beta-synthase: cbs (MCOO_20670).
(2) L-Cystathionine => L-Cysteine. L-Cystathionine + H2O <=> L-Cysteine + Ammonia + 2-Oxobutanoate (R01001, EC 4.4.1.1). Catalysed by cystathionine gamma-lyase: MCOO_34650.

[Methionine biosynthesis, aspartate => homoserine => methionine (module M00017, partly present)]
(1) L-Aspartate => 4-Phospho-L-aspartate. Reaction R00480 (ask), as in step 1 of module M00016.
(2) 4-Phospho-L-aspartate => L-Aspartate 4-semialdehyde. Reaction R02291 (asd), as in step 2 of module M00016.
(3) L-Aspartate 4-semialdehyde => L-Homoserine. Reaction R01773 (hom), as in step 3 of module M00018. Alternatively: Reaction R01775 (hom), as in step 3 of module M00018.
(4) L-Homoserine => O-Succinyl-L-homoserine. Succinyl-CoA + L-Homoserine <=> CoA + O-Succinyl-L-homoserine (R01777, EC 2.3.1.46). Catalysed by homoserine O-acetyltransferase/O-succinyltransferase: metX (MCOO_43780); homoserine O-succinyltransferase/O-acetyltransferase: MCOO_29930.
(5) O-Succinyl-L-homoserine => L-Cystathionine. O-Succinyl-L-homoserine + L-Cysteine <=> L-Cystathionine + Succinate (R03260, EC 2.5.1.48). Catalysed by cystathionine gamma-synthase: metB (MCOO_20640).
(6) From the product of step 3: L-Homoserine => O-Phospho-L-homoserine. Reaction R01771 (thrB), as in step 4 of module M00018.
(7) O-Phospho-L-homoserine => L-Cystathionine. Reaction R13363. No gene is listed for this step.
(8) L-Cystathionine => L-Homocysteine. Reaction R01286. No gene is listed for this step.
(9) L-Homocysteine => L-Methionine. 5-Methyltetrahydrofolate + L-Homocysteine <=> Tetrahydrofolate + L-Methionine (R00946, EC 2.1.1.13). Catalysed by 5-methyltetrahydrofolate--homocysteine methyltransferase: MCOO_11340. Alternatively: 5-Methyltetrahydropteroyltri-L-glutamate + L-Homocysteine <=> Tetrahydropteroyltri-L-glutamate + L-Methionine (R04405, EC 2.1.1.14). Catalysed by 5-methyltetrahydropteroyltriglutamate--homocysteine methyltransferase: metE (MCOO_19860).

[Shikimate pathway, phosphoenolpyruvate + erythrose-4P => chorismate (module M00022, partly present)]
(1) Phosphoenolpyruvate + D-Erythrose 4-phosphate => 2-Dehydro-3-deoxy-D-arabino-heptonate 7-phosphate. Phosphoenolpyruvate + D-Erythrose 4-phosphate + H2O <=> 2-Dehydro-3-deoxy-D-arabino-heptonate 7-phosphate + Orthophosphate (R01826, EC 2.5.1.54). Catalysed by 3-deoxy-7-phosphoheptulonate synthase: aroG (MCOO_11840).
(2) 2-Dehydro-3-deoxy-D-arabino-heptonate 7-phosphate => 3-Dehydroquinate. 2-Dehydro-3-deoxy-D-arabino-heptonate 7-phosphate <=> 3-Dehydroquinate + Orthophosphate (R03083, EC 4.2.3.4). Catalysed by 3-dehydroquinate synthase: aroB_1 (MCOO_04150).
(3) 3-Dehydroquinate => 3-Dehydroshikimate. 3-Dehydroquinate <=> 3-Dehydroshikimate + H2O (R03084, EC 4.2.1.10). Catalysed by 3-dehydroquinate dehydratase II: aroQ (MCOO_04160).
(4) 3-Dehydroshikimate => Shikimate. Reaction R02413. No gene is listed for this step.
(5) Shikimate => Shikimate 3-phosphate. ATP + Shikimate <=> ADP + Shikimate 3-phosphate (R02412, EC 2.7.1.71). Catalysed by shikimate kinase: aroK_1 (MCOO_04140).
(6) Shikimate 3-phosphate => 5-O-(1-Carboxyvinyl)-3-phosphoshikimate. Phosphoenolpyruvate + Shikimate 3-phosphate <=> Orthophosphate + 5-O-(1-Carboxyvinyl)-3-phosphoshikimate (R03460, EC 2.5.1.19). Catalysed by 3-phosphoshikimate 1-carboxyvinyltransferase: aroA (MCOO_44970).
(7) 5-O-(1-Carboxyvinyl)-3-phosphoshikimate => Chorismate. 5-O-(1-Carboxyvinyl)-3-phosphoshikimate <=> Chorismate + Orthophosphate (R01714, EC 4.2.3.5). Catalysed by chorismate synthase: aroC (MCOO_04130).

[Tryptophan biosynthesis, chorismate => tryptophan (module M00023, partly present)]
(1) Chorismate => Anthranilate. Chorismate + Ammonia <=> Anthranilate + Pyruvate + H2O (R00985, EC 4.1.3.27). Catalysed by anthranilate synthase component I: trpE (MCOO_06180). Alternatively: Chorismate + L-Glutamine <=> Anthranilate + Pyruvate + L-Glutamate (R00986, EC 4.1.3.27). Catalysed by anthranilate synthase component I: trpE.
(2) Anthranilate => N-(5-Phospho-D-ribosyl)anthranilate. Reaction R01073. No gene is listed for this step.
(3) N-(5-Phospho-D-ribosyl)anthranilate <=> 1-(2-Carboxyphenylamino)-1-deoxy-D-ribulose 5-phosphate (R03509, EC 5.3.1.24). Catalysed by phosphoribosyl isomerase A: priA_2.
(4) 1-(2-Carboxyphenylamino)-1-deoxy-D-ribulose 5-phosphate => Indoleglycerol phosphate. 1-(2-Carboxyphenylamino)-1-deoxy-D-ribulose 5-phosphate <=> Indoleglycerol phosphate + CO2 + H2O (R03508, EC 4.1.1.48). Catalysed by indole-3-glycerol phosphate synthase: trpC (MCOO_06200).
(5) Indoleglycerol phosphate => L-Tryptophan. L-Serine + Indoleglycerol phosphate <=> L-Tryptophan + D-Glyceraldehyde 3-phosphate + H2O (R02722, EC 4.2.1.20). Catalysed by tryptophan synthase alpha chain: trpA (MCOO_06220); tryptophan synthase beta chain: trpB (MCOO_06210).

[Phenylalanine biosynthesis, chorismate => phenylpyruvate => phenylalanine (module M00024, partly present)]
(1) Chorismate <=> Prephenate (R01715, EC 5.4.99.5). Catalysed by chorismate mutase: MCOO_22600.
(2) Prephenate => Phenylpyruvate. Prephenate <=> Phenylpyruvate + H2O + CO2 (R01373, EC 4.2.1.51). Catalysed by prephenate dehydratase: pheA (MCOO_30610).
(3) Phenylpyruvate => L-Phenylalanine. L-Phenylalanine + 2-Oxoglutarate <=> Phenylpyruvate + L-Glutamate (R00694, EC 2.6.1.9). Catalysed by histidinol-phosphate aminotransferase: hisC, MCOO_12600, pat, MCOO_42390.

[Tyrosine biosynthesis, chorismate => HPP => tyrosine (module M00025, partly present)]
(1) Chorismate => Prephenate. Reaction R01715 (MCOO_22600), as in step 1 of module M00024.
(2) Prephenate => 3-(4-Hydroxyphenyl)pyruvate. Prephenate + NAD+ <=> 3-(4-Hydroxyphenyl)pyruvate + CO2 + NADH + H+ (R01728, EC 1.3.1.12). Catalysed by prephenate dehydrogenase: tyrA (MCOO_29270).
(3) 3-(4-Hydroxyphenyl)pyruvate => L-Tyrosine. L-Tyrosine + 2-Oxoglutarate <=> 3-(4-Hydroxyphenyl)pyruvate + L-Glutamate (R00734, EC 2.6.1.9). Catalysed by histidinol-phosphate aminotransferase: hisC, MCOO_12600, pat, MCOO_42390.

[Isoleucine biosynthesis, pyruvate => 2-oxobutanoate (module M00535, partly present)]
(1) Pyruvate => (R)-2-Methylmalate. Reaction R07399. No gene is listed for this step.
(2) (R)-2-Methylmalate => 2-Methylmaleate. (R)-2-Methylmalate <=> 2-Methylmaleate + H2O (R03896, EC 4.2.1.35). Catalysed by 3-isopropylmalate/(R)-2-methylmalate dehydratase large subunit: leuC (MCOO_49450); 3-isopropylmalate/(R)-2-methylmalate dehydratase small subunit: leuD (MCOO_49460).
(3) 2-Methylmaleate => D-erythro-3-Methylmalate. 2-Methylmaleate + H2O <=> D-erythro-3-Methylmalate (R03898, EC 4.2.1.35). Catalysed by 3-isopropylmalate/(R)-2-methylmalate dehydratase large subunit: leuC; 3-isopropylmalate/(R)-2-methylmalate dehydratase small subunit: leuD.
(4) D-erythro-3-Methylmalate => 2-Oxobutanoate. 2-Oxobutanoate + CO2 + NADH + H+ <=> D-erythro-3-Methylmalate + NAD+ (R00994, EC 1.1.1.85). Catalysed by 3-isopropylmalate dehydrogenase: leuB (MCOO_49390).

[Formaldehyde assimilation, ribulose monophosphate pathway (module M00345, partly present)]
(1) D-Ribulose 5-phosphate + Formaldehyde <=> D-arabino-Hex-3-ulose 6-phosphate. Reaction R05338. No gene is listed for this step.
(2) D-arabino-Hex-3-ulose 6-phosphate <=> D-Fructose 6-phosphate. Reaction R05339. No gene is listed for this step.
(3) D-Fructose 6-phosphate <=> D-Fructose 1,6-bisphosphate. ATP + D-Fructose 6-phosphate <=> ADP + D-Fructose 1,6-bisphosphate (R00756, EC 2.7.1.11). Catalysed by 6-phosphofructokinase 2: pfkB (MCOO_35550); ATP-dependent phosphofructokinase / diphosphate-dependent phosphofructokinase: pfkA (MCOO_49270).
(4) D-Fructose 1,6-bisphosphate <=> D-Glyceraldehyde 3-phosphate. D-Fructose 1,6-bisphosphate <=> Glycerone phosphate + D-Glyceraldehyde 3-phosphate (R01068, EC 4.1.2.13). Catalysed by fructose-bisphosphate aldolase, class I: MCOO_47950; fructose-bisphosphate aldolase, class II: fba (MCOO_37490).

[Further reactions]
* L-Threonine => 2-Oxobutanoate. L-Threonine <=> 2-Oxobutanoate + Ammonia (R00996, EC 4.3.1.19). Catalysed by threonine dehydratase: ilvA (MCOO_05760).
* L-Methionine => S-Adenosyl-L-methionine. Orthophosphate + Diphosphate + S-Adenosyl-L-methionine <=> ATP + L-Methionine + H2O (R00177, EC 2.5.1.6). Catalysed by S-adenosylmethionine synthetase: metK (MCOO_04400).
* S-Adenosyl-L-homocysteine => S-Ribosyl-L-homocysteine. S-Adenosyl-L-homocysteine + H2O <=> S-Ribosyl-L-homocysteine + Adenine (R00194, EC 3.2.2.9). Catalysed by adenosylhomocysteine nucleosidase: MCOO_10360.
* L-Arogenate => L-Phenylalanine. L-Arogenate <=> L-Phenylalanine + H2O + CO2 (R00691, EC 4.2.1.51). Catalysed by prephenate dehydratase: pheA.
* D-Ribose 5-phosphate => 5-Phospho-alpha-D-ribose 1-diphosphate. ATP + D-Ribose 5-phosphate <=> AMP + 5-Phospho-alpha-D-ribose 1-diphosphate (R01049, EC 2.7.6.1). Catalysed by ribose-phosphate pyrophosphokinase: prs (MCOO_21610).
* Pyruvate => Oxaloacetate. ATP + Pyruvate + HCO3- <=> ADP + Orthophosphate + Oxaloacetate (R00344, EC 6.4.1.1). Catalysed by pyruvate carboxylase: pca (MCOO_49660).
* 3-Methyl-2-oxobutanoic acid => alpha-Isopropylmalate. alpha-Isopropylmalate + CoA <=> Acetyl-CoA + 3-Methyl-2-oxobutanoic acid + H2O (R01213, EC 2.3.3.13). Catalysed by 2-isopropylmalate synthase: leuA (MCOO_28860).
* alpha-Isopropylmalate => (2R,3S)-3-Isopropylmalate. (2R,3S)-3-Isopropylmalate <=> alpha-Isopropylmalate (R10170, EC 4.2.1.33). Catalysed by 3-isopropylmalate/(R)-2-methylmalate dehydratase large subunit: leuC; 3-isopropylmalate/(R)-2-methylmalate dehydratase small subunit: leuD.
* (2R,3S)-3-Isopropylmalate => 4-Methyl-2-oxopentanoate. (2R,3S)-3-Isopropylmalate + NAD+ <=> 4-Methyl-2-oxopentanoate + CO2 + NADH + H+ (R10052, EC 1.1.1.85). Catalysed by 3-isopropylmalate dehydrogenase: leuB.
* L-Aspartate => L-Asparagine. ATP + L-Aspartate + L-Glutamine + H2O <=> AMP + Diphosphate + L-Asparagine + L-Glutamate (R00578, EC 6.3.5.4). Catalysed by asparagine synthase (glutamine-hydrolysing): asnB_1 (MCOO_12080), asnB_2 (MCOO_47710).
* L-Glutamate => L-Glutamine. ATP + L-Glutamate + Ammonia <=> ADP + Orthophosphate + L-Glutamine (R00253, EC 6.3.1.2). Catalysed by glutamine synthetase: glnA4 (MCOO_00770), glnA3 (MCOO_09500), glnA_1 (MCOO_12360), glnA2 (MCOO_12480), glnN (MCOO_13170), glnA_2 (MCOO_45860).
* L-Glutamine => L-Glutamate. 2 L-Glutamate + NADP+ <=> L-Glutamine + 2-Oxoglutarate + NADPH + H+ (R00114, EC 1.4.1.13). Catalysed by glutamate synthase (NADPH) large chain: gltB (MCOO_30880); glutamate synthase (NADPH) small chain: gltD (MCOO_30870).
* Glycine <=> L-Serine. 5,10-Methylenetetrahydrofolate + Glycine + H2O <=> Tetrahydrofolate + L-Serine (R00945, EC 2.1.2.1). Catalysed by glycine hydroxymethyltransferase: glyA1 (MCOO_20500).
* L-Serine => Pyruvate. L-Serine <=> Pyruvate + Ammonia (R00220, EC 4.3.1.19). Catalysed by threonine dehydratase: ilvA.
* 2-Oxoglutarate <=> L-Glutamate. L-Alanine + 2-Oxoglutarate <=> Pyruvate + L-Glutamate (R00258, EC 2.6.1.2). Catalysed by alanine-synthesizing transaminase: aspC (MCOO_37120).
* (S)-1-Pyrroline-5-carboxylate => L-Proline. L-Proline + NAD+ <=> (S)-1-Pyrroline-5-carboxylate + NADH + H+ (R01248, EC 1.5.1.2). Catalysed by pyrroline-5-carboxylate reductase: proC.
* O-Phospho-L-serine => L-Cysteine. O-Phospho-L-serine + Hydrogen sulfide <=> L-Cysteine + Orthophosphate (R07274, EC 2.5.1.47). Catalysed by cysteine synthase: cysK.
* L-Histidinol => L-Histidine. L-Histidinol + 2 NAD+ + H2O <=> L-Histidine + 2 NADH + 2 H+ (R01158, EC 1.1.1.23). Catalysed by histidinol dehydrogenase: hisD.
* L-Leucine <=> 4-Methyl-2-oxopentanoate. L-Leucine + 2-Oxoglutarate <=> 4-Methyl-2-oxopentanoate + L-Glutamate (R01090, EC 2.6.1.42). Catalysed by branched-chain amino acid aminotransferase: ilvE.

[Modules complete in this genome]
* Valine/isoleucine biosynthesis, pyruvate => valine / 2-oxobutanoate => isoleucine (M00019)
* Serine biosynthesis, glycerate-3P => serine (M00020)
* Cysteine biosynthesis, serine => cysteine (M00021)
* Histidine biosynthesis, PRPP => histidine (M00026)
* Ornithine biosynthesis, glutamate => ornithine (M00028)
* Cysteine biosynthesis, homocysteine + serine => cysteine (M00338)
* Citrate cycle, first carbon oxidation, oxaloacetate => 2-oxoglutarate (M00010)
* Glycolysis, core module involving three-carbon compounds (M00002)
* PRPP biosynthesis, ribose-5P => PRPP (M00005)
* Pentose phosphate pathway, non-oxidative phase, fructose-6P => ribose-5P (M00007)
* Proline biosynthesis, glutamate => proline (M00015)
* Lysine biosynthesis, succinyl-DAP pathway, aspartate => lysine (M00016)
* Threonine biosynthesis, aspartate => homoserine => threonine (M00018)
* Isoleucine biosynthesis, threonine => 2-oxobutanoate => isoleucine (M00570)
* Leucine biosynthesis, 2-oxoisovalerate => 2-oxoisocaproate (M00432)
* Arginine biosynthesis, ornithine => arginine (M00844)
